modelKMX_galactosidase (edkerk/pcSecYeastSpecies): Reactions with no subsystem (part 83 of 113)
Organism: an organism or community that the file does not name
17129 reactions and 738 genes.

- 1793 ATP + 3586 H2O + 1793 GTP + 69 Val-tRNA(Val) + 55 Ile-tRNA(Ile) + 79 Leu-tRNA(Leu) + 23 Trp-tRNA(Trp) + 18 Met-tRNA(Met) + 15 Cys-tRNA(Cys) + 27 His-tRNA(His) + 47 Tyr-tRNA(Tyr) + 46 Ala-tRNA(Ala) + 52 Asn-tRNA(Asn) + 25 Gln-tRNA(Gln) + 48 Gly-tRNA(Gly) + 56 Lys-tRNA(Lys) + 63 Phe-tRNA(Phe) + 30 Pro-tRNA(Pro) + 78 Ser-tRNA(Ser) + 55 Thr-tRNA(Thr) + 47 Asp-tRNA(Asp) + 30 s_0428 + 33 s_0748 -> 3586 H+ + 1793 ADP + 3586 phosphate + 1793 GDP + 69 tRNA(Val), cytoplasmic + 55 tRNA(Ile), cytoplasmic + 79 tRNA(Leu), cytoplasmic + 23 tRNA(Trp), cytoplasmic + 18 tRNA(Met), cytoplasmic + 15 tRNA(Cys), cytoplasmic + 27 tRNA(His), cytoplasmic + 47 tRNA(Tyr), cytoplasmic + 46 tRNA(Ala), cytoplasmic + 52 tRNA(Asn), cytoplasmic + 25 tRNA(Gln), cytoplasmic + 48 tRNA(Gly), cytoplasmic + 56 tRNA(Lys), cytoplasmic + 63 tRNA(Phe), cytoplasmic + 30 tRNA(Pro), cytoplasmic + 78 tRNA(Ser), cytoplasmic + 55 tRNA(Thr), cytoplasmic + 47 tRNA(Asp), cytoplasmic + KLMA 40103 peptide + 30 s_1583 + 33 s_1591 in the cytoplasm. r_KLMA_40103_peptide_translation, no gene assigned.
- 981 ATP + 1962 H2O + 981 GTP + 39 Val-tRNA(Val) + 22 Ile-tRNA(Ile) + 27 Leu-tRNA(Leu) + 18 Trp-tRNA(Trp) + 9 Met-tRNA(Met) + 4 Cys-tRNA(Cys) + 10 His-tRNA(His) + 21 Tyr-tRNA(Tyr) + 27 Ala-tRNA(Ala) + 31 Asn-tRNA(Asn) + 29 Gln-tRNA(Gln) + 39 Gly-tRNA(Gly) + 31 Lys-tRNA(Lys) + 26 Phe-tRNA(Phe) + 17 Pro-tRNA(Pro) + 46 Ser-tRNA(Ser) + 22 Thr-tRNA(Thr) + 40 Asp-tRNA(Asp) + 15 s_0428 + 17 s_0748 -> 1962 H+ + 981 ADP + 1962 phosphate + 981 GDP + 39 tRNA(Val), cytoplasmic + 22 tRNA(Ile), cytoplasmic + 27 tRNA(Leu), cytoplasmic + 18 tRNA(Trp), cytoplasmic + 9 tRNA(Met), cytoplasmic + 4 tRNA(Cys), cytoplasmic + 10 tRNA(His), cytoplasmic + 21 tRNA(Tyr), cytoplasmic + 27 tRNA(Ala), cytoplasmic + 31 tRNA(Asn), cytoplasmic + 29 tRNA(Gln), cytoplasmic + 39 tRNA(Gly), cytoplasmic + 31 tRNA(Lys), cytoplasmic + 26 tRNA(Phe), cytoplasmic + 17 tRNA(Pro), cytoplasmic + 46 tRNA(Ser), cytoplasmic + 22 tRNA(Thr), cytoplasmic + 40 tRNA(Asp), cytoplasmic + KLMA 40105 peptide + 15 s_1583 + 17 s_1591 in the cytoplasm. r_KLMA_40105_peptide_translation, no gene assigned.
- 747 ATP + 1494 H2O + 747 GTP + 21 Val-tRNA(Val) + 30 Ile-tRNA(Ile) + 35 Leu-tRNA(Leu) + 3 Trp-tRNA(Trp) + 8 Met-tRNA(Met) + 7 Cys-tRNA(Cys) + 6 His-tRNA(His) + 9 Tyr-tRNA(Tyr) + 26 Ala-tRNA(Ala) + 15 Asn-tRNA(Asn) + 15 Gln-tRNA(Gln) + 33 Gly-tRNA(Gly) + 25 Lys-tRNA(Lys) + 10 Phe-tRNA(Phe) + 15 Pro-tRNA(Pro) + 22 Ser-tRNA(Ser) + 18 Thr-tRNA(Thr) + 31 Asp-tRNA(Asp) + 23 s_0428 + 21 s_0748 -> 1494 H+ + 747 ADP + 1494 phosphate + 747 GDP + 21 tRNA(Val), cytoplasmic + 30 tRNA(Ile), cytoplasmic + 35 tRNA(Leu), cytoplasmic + 3 tRNA(Trp), cytoplasmic + 8 tRNA(Met), cytoplasmic + 7 tRNA(Cys), cytoplasmic + 6 tRNA(His), cytoplasmic + 9 tRNA(Tyr), cytoplasmic + 26 tRNA(Ala), cytoplasmic + 15 tRNA(Asn), cytoplasmic + 15 tRNA(Gln), cytoplasmic + 33 tRNA(Gly), cytoplasmic + 25 tRNA(Lys), cytoplasmic + 10 tRNA(Phe), cytoplasmic + 15 tRNA(Pro), cytoplasmic + 22 tRNA(Ser), cytoplasmic + 18 tRNA(Thr), cytoplasmic + 31 tRNA(Asp), cytoplasmic + KLMA 40107 peptide + 23 s_1583 + 21 s_1591 in the cytoplasm. r_KLMA_40107_peptide_translation, no gene assigned.
- 1007 ATP + 2014 H2O + 1007 GTP + 37 Val-tRNA(Val) + 23 Ile-tRNA(Ile) + 48 Leu-tRNA(Leu) + 3 Trp-tRNA(Trp) + 12 Met-tRNA(Met) + 5 Cys-tRNA(Cys) + 11 His-tRNA(His) + 16 Tyr-tRNA(Tyr) + 48 Ala-tRNA(Ala) + 24 Asn-tRNA(Asn) + 25 Gln-tRNA(Gln) + 24 Gly-tRNA(Gly) + 38 Lys-tRNA(Lys) + 23 Phe-tRNA(Phe) + 25 Pro-tRNA(Pro) + 37 Ser-tRNA(Ser) + 28 Thr-tRNA(Thr) + 27 Asp-tRNA(Asp) + 18 s_0428 + 31 s_0748 -> 2014 H+ + 1007 ADP + 2014 phosphate + 1007 GDP + 37 tRNA(Val), cytoplasmic + 23 tRNA(Ile), cytoplasmic + 48 tRNA(Leu), cytoplasmic + 3 tRNA(Trp), cytoplasmic + 12 tRNA(Met), cytoplasmic + 5 tRNA(Cys), cytoplasmic + 11 tRNA(His), cytoplasmic + 16 tRNA(Tyr), cytoplasmic + 48 tRNA(Ala), cytoplasmic + 24 tRNA(Asn), cytoplasmic + 25 tRNA(Gln), cytoplasmic + 24 tRNA(Gly), cytoplasmic + 38 tRNA(Lys), cytoplasmic + 23 tRNA(Phe), cytoplasmic + 25 tRNA(Pro), cytoplasmic + 37 tRNA(Ser), cytoplasmic + 28 tRNA(Thr), cytoplasmic + 27 tRNA(Asp), cytoplasmic + KLMA 40110 peptide + 18 s_1583 + 31 s_1591 in the cytoplasm. r_KLMA_40110_peptide_translation, no gene assigned.
- 771 ATP + 1542 H2O + 771 GTP + 24 Val-tRNA(Val) + 28 Ile-tRNA(Ile) + 39 Leu-tRNA(Leu) + 8 Trp-tRNA(Trp) + 8 Met-tRNA(Met) + 2 Cys-tRNA(Cys) + 22 His-tRNA(His) + 26 Tyr-tRNA(Tyr) + 21 Ala-tRNA(Ala) + 17 Asn-tRNA(Asn) + 8 Gln-tRNA(Gln) + 14 Gly-tRNA(Gly) + 27 Lys-tRNA(Lys) + 29 Phe-tRNA(Phe) + 18 Pro-tRNA(Pro) + 24 Ser-tRNA(Ser) + 23 Thr-tRNA(Thr) + 16 Asp-tRNA(Asp) + 11 s_0428 + 20 s_0748 -> 1542 H+ + 771 ADP + 1542 phosphate + 771 GDP + 24 tRNA(Val), cytoplasmic + 28 tRNA(Ile), cytoplasmic + 39 tRNA(Leu), cytoplasmic + 8 tRNA(Trp), cytoplasmic + 8 tRNA(Met), cytoplasmic + 2 tRNA(Cys), cytoplasmic + 22 tRNA(His), cytoplasmic + 26 tRNA(Tyr), cytoplasmic + 21 tRNA(Ala), cytoplasmic + 17 tRNA(Asn), cytoplasmic + 8 tRNA(Gln), cytoplasmic + 14 tRNA(Gly), cytoplasmic + 27 tRNA(Lys), cytoplasmic + 29 tRNA(Phe), cytoplasmic + 18 tRNA(Pro), cytoplasmic + 24 tRNA(Ser), cytoplasmic + 23 tRNA(Thr), cytoplasmic + 16 tRNA(Asp), cytoplasmic + KLMA 40111 peptide + 11 s_1583 + 20 s_1591 in the cytoplasm. r_KLMA_40111_peptide_translation, no gene assigned.
- 649 ATP + 1298 H2O + 649 GTP + 18 Val-tRNA(Val) + 14 Ile-tRNA(Ile) + 28 Leu-tRNA(Leu) + 7 Trp-tRNA(Trp) + 11 Met-tRNA(Met) + 3 Cys-tRNA(Cys) + 12 His-tRNA(His) + 11 Tyr-tRNA(Tyr) + 14 Ala-tRNA(Ala) + 12 Asn-tRNA(Asn) + 10 Gln-tRNA(Gln) + 25 Gly-tRNA(Gly) + 18 Lys-tRNA(Lys) + 15 Phe-tRNA(Phe) + 20 Pro-tRNA(Pro) + 14 Ser-tRNA(Ser) + 23 Thr-tRNA(Thr) + 24 Asp-tRNA(Asp) + 21 s_0428 + 24 s_0748 -> 1298 H+ + 649 ADP + 1298 phosphate + 649 GDP + 18 tRNA(Val), cytoplasmic + 14 tRNA(Ile), cytoplasmic + 28 tRNA(Leu), cytoplasmic + 7 tRNA(Trp), cytoplasmic + 11 tRNA(Met), cytoplasmic + 3 tRNA(Cys), cytoplasmic + 12 tRNA(His), cytoplasmic + 11 tRNA(Tyr), cytoplasmic + 14 tRNA(Ala), cytoplasmic + 12 tRNA(Asn), cytoplasmic + 10 tRNA(Gln), cytoplasmic + 25 tRNA(Gly), cytoplasmic + 18 tRNA(Lys), cytoplasmic + 15 tRNA(Phe), cytoplasmic + 20 tRNA(Pro), cytoplasmic + 14 tRNA(Ser), cytoplasmic + 23 tRNA(Thr), cytoplasmic + 24 tRNA(Asp), cytoplasmic + KLMA 40115 peptide + 21 s_1583 + 24 s_1591 in the cytoplasm. r_KLMA_40115_peptide_translation, no gene assigned.
- 1303 ATP + 2606 H2O + 1303 GTP + 37 Val-tRNA(Val) + 37 Ile-tRNA(Ile) + 55 Leu-tRNA(Leu) + 2 Trp-tRNA(Trp) + 25 Met-tRNA(Met) + 8 Cys-tRNA(Cys) + 17 His-tRNA(His) + 20 Tyr-tRNA(Tyr) + 39 Ala-tRNA(Ala) + 27 Asn-tRNA(Asn) + 24 Gln-tRNA(Gln) + 34 Gly-tRNA(Gly) + 54 Lys-tRNA(Lys) + 34 Phe-tRNA(Phe) + 36 Pro-tRNA(Pro) + 30 Ser-tRNA(Ser) + 36 Thr-tRNA(Thr) + 39 Asp-tRNA(Asp) + 37 s_0428 + 60 s_0748 -> 2606 H+ + 1303 ADP + 2606 phosphate + 1303 GDP + 37 tRNA(Val), cytoplasmic + 37 tRNA(Ile), cytoplasmic + 55 tRNA(Leu), cytoplasmic + 2 tRNA(Trp), cytoplasmic + 25 tRNA(Met), cytoplasmic + 8 tRNA(Cys), cytoplasmic + 17 tRNA(His), cytoplasmic + 20 tRNA(Tyr), cytoplasmic + 39 tRNA(Ala), cytoplasmic + 27 tRNA(Asn), cytoplasmic + 24 tRNA(Gln), cytoplasmic + 34 tRNA(Gly), cytoplasmic + 54 tRNA(Lys), cytoplasmic + 34 tRNA(Phe), cytoplasmic + 36 tRNA(Pro), cytoplasmic + 30 tRNA(Ser), cytoplasmic + 36 tRNA(Thr), cytoplasmic + 39 tRNA(Asp), cytoplasmic + KLMA 40122 peptide + 37 s_1583 + 60 s_1591 in the cytoplasm. r_KLMA_40122_peptide_translation, no gene assigned.
- 1243 ATP + 2486 H2O + 1243 GTP + 47 Val-tRNA(Val) + 52 Ile-tRNA(Ile) + 62 Leu-tRNA(Leu) + 12 Trp-tRNA(Trp) + 13 Met-tRNA(Met) + 9 Cys-tRNA(Cys) + 12 His-tRNA(His) + 30 Tyr-tRNA(Tyr) + 48 Ala-tRNA(Ala) + 25 Asn-tRNA(Asn) + 14 Gln-tRNA(Gln) + 53 Gly-tRNA(Gly) + 32 Lys-tRNA(Lys) + 37 Phe-tRNA(Phe) + 23 Pro-tRNA(Pro) + 43 Ser-tRNA(Ser) + 27 Thr-tRNA(Thr) + 27 Asp-tRNA(Asp) + 25 s_0428 + 30 s_0748 -> 2486 H+ + 1243 ADP + 2486 phosphate + 1243 GDP + 47 tRNA(Val), cytoplasmic + 52 tRNA(Ile), cytoplasmic + 62 tRNA(Leu), cytoplasmic + 12 tRNA(Trp), cytoplasmic + 13 tRNA(Met), cytoplasmic + 9 tRNA(Cys), cytoplasmic + 12 tRNA(His), cytoplasmic + 30 tRNA(Tyr), cytoplasmic + 48 tRNA(Ala), cytoplasmic + 25 tRNA(Asn), cytoplasmic + 14 tRNA(Gln), cytoplasmic + 53 tRNA(Gly), cytoplasmic + 32 tRNA(Lys), cytoplasmic + 37 tRNA(Phe), cytoplasmic + 23 tRNA(Pro), cytoplasmic + 43 tRNA(Ser), cytoplasmic + 27 tRNA(Thr), cytoplasmic + 27 tRNA(Asp), cytoplasmic + KLMA 40123 peptide + 25 s_1583 + 30 s_1591 in the cytoplasm. r_KLMA_40123_peptide_translation, no gene assigned.
- 709 ATP + 1418 H2O + 709 GTP + 20 Val-tRNA(Val) + 18 Ile-tRNA(Ile) + 25 Leu-tRNA(Leu) + 4 Trp-tRNA(Trp) + 10 Met-tRNA(Met) + 7 Cys-tRNA(Cys) + 11 His-tRNA(His) + 10 Tyr-tRNA(Tyr) + 16 Ala-tRNA(Ala) + 20 Asn-tRNA(Asn) + 17 Gln-tRNA(Gln) + 19 Gly-tRNA(Gly) + 22 Lys-tRNA(Lys) + 16 Phe-tRNA(Phe) + 14 Pro-tRNA(Pro) + 24 Ser-tRNA(Ser) + 28 Thr-tRNA(Thr) + 20 Asp-tRNA(Asp) + 26 s_0428 + 27 s_0748 -> 1418 H+ + 709 ADP + 1418 phosphate + 709 GDP + 20 tRNA(Val), cytoplasmic + 18 tRNA(Ile), cytoplasmic + 25 tRNA(Leu), cytoplasmic + 4 tRNA(Trp), cytoplasmic + 10 tRNA(Met), cytoplasmic + 7 tRNA(Cys), cytoplasmic + 11 tRNA(His), cytoplasmic + 10 tRNA(Tyr), cytoplasmic + 16 tRNA(Ala), cytoplasmic + 20 tRNA(Asn), cytoplasmic + 17 tRNA(Gln), cytoplasmic + 19 tRNA(Gly), cytoplasmic + 22 tRNA(Lys), cytoplasmic + 16 tRNA(Phe), cytoplasmic + 14 tRNA(Pro), cytoplasmic + 24 tRNA(Ser), cytoplasmic + 28 tRNA(Thr), cytoplasmic + 20 tRNA(Asp), cytoplasmic + KLMA 40124 peptide + 26 s_1583 + 27 s_1591 in the cytoplasm. r_KLMA_40124_peptide_translation, no gene assigned.
- 499 ATP + 998 H2O + 499 GTP + 26 Val-tRNA(Val) + 17 Ile-tRNA(Ile) + 17 Leu-tRNA(Leu) + 3 Trp-tRNA(Trp) + 3 Met-tRNA(Met) + Cys-tRNA(Cys) + 5 His-tRNA(His) + 5 Tyr-tRNA(Tyr) + 28 Ala-tRNA(Ala) + 12 Asn-tRNA(Asn) + 9 Gln-tRNA(Gln) + 18 Gly-tRNA(Gly) + 21 Lys-tRNA(Lys) + 11 Phe-tRNA(Phe) + 5 Pro-tRNA(Pro) + 15 Ser-tRNA(Ser) + 13 Thr-tRNA(Thr) + 15 Asp-tRNA(Asp) + 8 s_0428 + 17 s_0748 -> 998 H+ + 499 ADP + 998 phosphate + 499 GDP + 26 tRNA(Val), cytoplasmic + 17 tRNA(Ile), cytoplasmic + 17 tRNA(Leu), cytoplasmic + 3 tRNA(Trp), cytoplasmic + 3 tRNA(Met), cytoplasmic + tRNA(Cys), cytoplasmic + 5 tRNA(His), cytoplasmic + 5 tRNA(Tyr), cytoplasmic + 28 tRNA(Ala), cytoplasmic + 12 tRNA(Asn), cytoplasmic + 9 tRNA(Gln), cytoplasmic + 18 tRNA(Gly), cytoplasmic + 21 tRNA(Lys), cytoplasmic + 11 tRNA(Phe), cytoplasmic + 5 tRNA(Pro), cytoplasmic + 15 tRNA(Ser), cytoplasmic + 13 tRNA(Thr), cytoplasmic + 15 tRNA(Asp), cytoplasmic + KLMA 40125 peptide + 8 s_1583 + 17 s_1591 in the cytoplasm. r_KLMA_40125_peptide_translation, no gene assigned.
- 461 ATP + 922 H2O + 461 GTP + 17 Val-tRNA(Val) + 22 Ile-tRNA(Ile) + 32 Leu-tRNA(Leu) + 5 Trp-tRNA(Trp) + 5 Met-tRNA(Met) + 5 Cys-tRNA(Cys) + 7 His-tRNA(His) + 10 Tyr-tRNA(Tyr) + 15 Ala-tRNA(Ala) + 4 Asn-tRNA(Asn) + 5 Gln-tRNA(Gln) + 14 Gly-tRNA(Gly) + 17 Lys-tRNA(Lys) + 8 Phe-tRNA(Phe) + 8 Pro-tRNA(Pro) + 17 Ser-tRNA(Ser) + 14 Thr-tRNA(Thr) + 10 Asp-tRNA(Asp) + 8 s_0428 + 7 s_0748 -> 922 H+ + 461 ADP + 922 phosphate + 461 GDP + 17 tRNA(Val), cytoplasmic + 22 tRNA(Ile), cytoplasmic + 32 tRNA(Leu), cytoplasmic + 5 tRNA(Trp), cytoplasmic + 5 tRNA(Met), cytoplasmic + 5 tRNA(Cys), cytoplasmic + 7 tRNA(His), cytoplasmic + 10 tRNA(Tyr), cytoplasmic + 15 tRNA(Ala), cytoplasmic + 4 tRNA(Asn), cytoplasmic + 5 tRNA(Gln), cytoplasmic + 14 tRNA(Gly), cytoplasmic + 17 tRNA(Lys), cytoplasmic + 8 tRNA(Phe), cytoplasmic + 8 tRNA(Pro), cytoplasmic + 17 tRNA(Ser), cytoplasmic + 14 tRNA(Thr), cytoplasmic + 10 tRNA(Asp), cytoplasmic + KLMA 40126 peptide + 8 s_1583 + 7 s_1591 in the cytoplasm. r_KLMA_40126_peptide_translation, no gene assigned.
- 1561 ATP + 3122 H2O + 1561 GTP + 51 Val-tRNA(Val) + 40 Ile-tRNA(Ile) + 64 Leu-tRNA(Leu) + 9 Trp-tRNA(Trp) + 23 Met-tRNA(Met) + 18 Cys-tRNA(Cys) + 17 His-tRNA(His) + 19 Tyr-tRNA(Tyr) + 72 Ala-tRNA(Ala) + 27 Asn-tRNA(Asn) + 29 Gln-tRNA(Gln) + 65 Gly-tRNA(Gly) + 39 Lys-tRNA(Lys) + 25 Phe-tRNA(Phe) + 29 Pro-tRNA(Pro) + 75 Ser-tRNA(Ser) + 43 Thr-tRNA(Thr) + 63 Asp-tRNA(Asp) + 37 s_0428 + 35 s_0748 -> 3122 H+ + 1561 ADP + 3122 phosphate + 1561 GDP + 51 tRNA(Val), cytoplasmic + 40 tRNA(Ile), cytoplasmic + 64 tRNA(Leu), cytoplasmic + 9 tRNA(Trp), cytoplasmic + 23 tRNA(Met), cytoplasmic + 18 tRNA(Cys), cytoplasmic + 17 tRNA(His), cytoplasmic + 19 tRNA(Tyr), cytoplasmic + 72 tRNA(Ala), cytoplasmic + 27 tRNA(Asn), cytoplasmic + 29 tRNA(Gln), cytoplasmic + 65 tRNA(Gly), cytoplasmic + 39 tRNA(Lys), cytoplasmic + 25 tRNA(Phe), cytoplasmic + 29 tRNA(Pro), cytoplasmic + 75 tRNA(Ser), cytoplasmic + 43 tRNA(Thr), cytoplasmic + 63 tRNA(Asp), cytoplasmic + KLMA 40133 peptide + 37 s_1583 + 35 s_1591 in the cytoplasm. r_KLMA_40133_peptide_translation, no gene assigned.
- 1087 ATP + 2174 H2O + 1087 GTP + 35 Val-tRNA(Val) + 34 Ile-tRNA(Ile) + 56 Leu-tRNA(Leu) + 3 Trp-tRNA(Trp) + 10 Met-tRNA(Met) + 8 Cys-tRNA(Cys) + 11 His-tRNA(His) + 22 Tyr-tRNA(Tyr) + 39 Ala-tRNA(Ala) + 20 Asn-tRNA(Asn) + 27 Gln-tRNA(Gln) + 34 Gly-tRNA(Gly) + 37 Lys-tRNA(Lys) + 19 Phe-tRNA(Phe) + 33 Pro-tRNA(Pro) + 44 Ser-tRNA(Ser) + 25 Thr-tRNA(Thr) + 22 Asp-tRNA(Asp) + 22 s_0428 + 42 s_0748 -> 2174 H+ + 1087 ADP + 2174 phosphate + 1087 GDP + 35 tRNA(Val), cytoplasmic + 34 tRNA(Ile), cytoplasmic + 56 tRNA(Leu), cytoplasmic + 3 tRNA(Trp), cytoplasmic + 10 tRNA(Met), cytoplasmic + 8 tRNA(Cys), cytoplasmic + 11 tRNA(His), cytoplasmic + 22 tRNA(Tyr), cytoplasmic + 39 tRNA(Ala), cytoplasmic + 20 tRNA(Asn), cytoplasmic + 27 tRNA(Gln), cytoplasmic + 34 tRNA(Gly), cytoplasmic + 37 tRNA(Lys), cytoplasmic + 19 tRNA(Phe), cytoplasmic + 33 tRNA(Pro), cytoplasmic + 44 tRNA(Ser), cytoplasmic + 25 tRNA(Thr), cytoplasmic + 22 tRNA(Asp), cytoplasmic + KLMA 40139 peptide + 22 s_1583 + 42 s_1591 in the cytoplasm. r_KLMA_40139_peptide_translation, no gene assigned.
- 1833 ATP + 3666 H2O + 1833 GTP + 84 Val-tRNA(Val) + 65 Ile-tRNA(Ile) + 91 Leu-tRNA(Leu) + 13 Trp-tRNA(Trp) + 14 Met-tRNA(Met) + 12 Cys-tRNA(Cys) + 27 His-tRNA(His) + 43 Tyr-tRNA(Tyr) + 60 Ala-tRNA(Ala) + 44 Asn-tRNA(Asn) + 25 Gln-tRNA(Gln) + 56 Gly-tRNA(Gly) + 56 Lys-tRNA(Lys) + 37 Phe-tRNA(Phe) + 45 Pro-tRNA(Pro) + 75 Ser-tRNA(Ser) + 49 Thr-tRNA(Thr) + 52 Asp-tRNA(Asp) + 30 s_0428 + 38 s_0748 -> 3666 H+ + 1833 ADP + 3666 phosphate + 1833 GDP + 84 tRNA(Val), cytoplasmic + 65 tRNA(Ile), cytoplasmic + 91 tRNA(Leu), cytoplasmic + 13 tRNA(Trp), cytoplasmic + 14 tRNA(Met), cytoplasmic + 12 tRNA(Cys), cytoplasmic + 27 tRNA(His), cytoplasmic + 43 tRNA(Tyr), cytoplasmic + 60 tRNA(Ala), cytoplasmic + 44 tRNA(Asn), cytoplasmic + 25 tRNA(Gln), cytoplasmic + 56 tRNA(Gly), cytoplasmic + 56 tRNA(Lys), cytoplasmic + 37 tRNA(Phe), cytoplasmic + 45 tRNA(Pro), cytoplasmic + 75 tRNA(Ser), cytoplasmic + 49 tRNA(Thr), cytoplasmic + 52 tRNA(Asp), cytoplasmic + KLMA 40147 peptide + 30 s_1583 + 38 s_1591 in the cytoplasm. r_KLMA_40147_peptide_translation, no gene assigned.
- 813 ATP + 1626 H2O + 813 GTP + 27 Val-tRNA(Val) + 26 Ile-tRNA(Ile) + 41 Leu-tRNA(Leu) + 5 Trp-tRNA(Trp) + 13 Met-tRNA(Met) + 8 Cys-tRNA(Cys) + 10 His-tRNA(His) + 17 Tyr-tRNA(Tyr) + 33 Ala-tRNA(Ala) + 6 Asn-tRNA(Asn) + 18 Gln-tRNA(Gln) + 31 Gly-tRNA(Gly) + 23 Lys-tRNA(Lys) + 6 Phe-tRNA(Phe) + 16 Pro-tRNA(Pro) + 26 Ser-tRNA(Ser) + 13 Thr-tRNA(Thr) + 18 Asp-tRNA(Asp) + 33 s_0428 + 36 s_0748 -> 1626 H+ + 813 ADP + 1626 phosphate + 813 GDP + 27 tRNA(Val), cytoplasmic + 26 tRNA(Ile), cytoplasmic + 41 tRNA(Leu), cytoplasmic + 5 tRNA(Trp), cytoplasmic + 13 tRNA(Met), cytoplasmic + 8 tRNA(Cys), cytoplasmic + 10 tRNA(His), cytoplasmic + 17 tRNA(Tyr), cytoplasmic + 33 tRNA(Ala), cytoplasmic + 6 tRNA(Asn), cytoplasmic + 18 tRNA(Gln), cytoplasmic + 31 tRNA(Gly), cytoplasmic + 23 tRNA(Lys), cytoplasmic + 6 tRNA(Phe), cytoplasmic + 16 tRNA(Pro), cytoplasmic + 26 tRNA(Ser), cytoplasmic + 13 tRNA(Thr), cytoplasmic + 18 tRNA(Asp), cytoplasmic + KLMA 40148 peptide + 33 s_1583 + 36 s_1591 in the cytoplasm. r_KLMA_40148_peptide_translation, no gene assigned.
- 467 ATP + 934 H2O + 467 GTP + 17 Val-tRNA(Val) + 20 Ile-tRNA(Ile) + 22 Leu-tRNA(Leu) + 4 Trp-tRNA(Trp) + 9 Met-tRNA(Met) + 2 Cys-tRNA(Cys) + 4 His-tRNA(His) + 8 Tyr-tRNA(Tyr) + 7 Ala-tRNA(Ala) + 20 Asn-tRNA(Asn) + 8 Gln-tRNA(Gln) + 10 Gly-tRNA(Gly) + 21 Lys-tRNA(Lys) + 12 Phe-tRNA(Phe) + 3 Pro-tRNA(Pro) + 14 Ser-tRNA(Ser) + 10 Thr-tRNA(Thr) + 17 Asp-tRNA(Asp) + 9 s_0428 + 16 s_0748 -> 934 H+ + 467 ADP + 934 phosphate + 467 GDP + 17 tRNA(Val), cytoplasmic + 20 tRNA(Ile), cytoplasmic + 22 tRNA(Leu), cytoplasmic + 4 tRNA(Trp), cytoplasmic + 9 tRNA(Met), cytoplasmic + 2 tRNA(Cys), cytoplasmic + 4 tRNA(His), cytoplasmic + 8 tRNA(Tyr), cytoplasmic + 7 tRNA(Ala), cytoplasmic + 20 tRNA(Asn), cytoplasmic + 8 tRNA(Gln), cytoplasmic + 10 tRNA(Gly), cytoplasmic + 21 tRNA(Lys), cytoplasmic + 12 tRNA(Phe), cytoplasmic + 3 tRNA(Pro), cytoplasmic + 14 tRNA(Ser), cytoplasmic + 10 tRNA(Thr), cytoplasmic + 17 tRNA(Asp), cytoplasmic + KLMA 40152 peptide + 9 s_1583 + 16 s_1591 in the cytoplasm. r_KLMA_40152_peptide_translation, no gene assigned.
- 1011 ATP + 2022 H2O + 1011 GTP + 41 Val-tRNA(Val) + 25 Ile-tRNA(Ile) + 44 Leu-tRNA(Leu) + 8 Trp-tRNA(Trp) + 3 Met-tRNA(Met) + 5 Cys-tRNA(Cys) + 11 His-tRNA(His) + 20 Tyr-tRNA(Tyr) + 25 Ala-tRNA(Ala) + 23 Asn-tRNA(Asn) + 18 Gln-tRNA(Gln) + 36 Gly-tRNA(Gly) + 41 Lys-tRNA(Lys) + 25 Phe-tRNA(Phe) + 37 Pro-tRNA(Pro) + 39 Ser-tRNA(Ser) + 23 Thr-tRNA(Thr) + 25 Asp-tRNA(Asp) + 22 s_0428 + 34 s_0748 -> 2022 H+ + 1011 ADP + 2022 phosphate + 1011 GDP + 41 tRNA(Val), cytoplasmic + 25 tRNA(Ile), cytoplasmic + 44 tRNA(Leu), cytoplasmic + 8 tRNA(Trp), cytoplasmic + 3 tRNA(Met), cytoplasmic + 5 tRNA(Cys), cytoplasmic + 11 tRNA(His), cytoplasmic + 20 tRNA(Tyr), cytoplasmic + 25 tRNA(Ala), cytoplasmic + 23 tRNA(Asn), cytoplasmic + 18 tRNA(Gln), cytoplasmic + 36 tRNA(Gly), cytoplasmic + 41 tRNA(Lys), cytoplasmic + 25 tRNA(Phe), cytoplasmic + 37 tRNA(Pro), cytoplasmic + 39 tRNA(Ser), cytoplasmic + 23 tRNA(Thr), cytoplasmic + 25 tRNA(Asp), cytoplasmic + KLMA 40153 peptide + 22 s_1583 + 34 s_1591 in the cytoplasm. r_KLMA_40153_peptide_translation, no gene assigned.
- 3163 ATP + 6326 H2O + 3163 GTP + 122 Val-tRNA(Val) + 115 Ile-tRNA(Ile) + 145 Leu-tRNA(Leu) + 17 Trp-tRNA(Trp) + 27 Met-tRNA(Met) + 18 Cys-tRNA(Cys) + 42 His-tRNA(His) + 44 Tyr-tRNA(Tyr) + 110 Ala-tRNA(Ala) + 77 Asn-tRNA(Asn) + 40 Gln-tRNA(Gln) + 110 Gly-tRNA(Gly) + 113 Lys-tRNA(Lys) + 60 Phe-tRNA(Phe) + 67 Pro-tRNA(Pro) + 115 Ser-tRNA(Ser) + 112 Thr-tRNA(Thr) + 80 Asp-tRNA(Asp) + 60 s_0428 + 107 s_0748 -> 6326 H+ + 3163 ADP + 6326 phosphate + 3163 GDP + 122 tRNA(Val), cytoplasmic + 115 tRNA(Ile), cytoplasmic + 145 tRNA(Leu), cytoplasmic + 17 tRNA(Trp), cytoplasmic + 27 tRNA(Met), cytoplasmic + 18 tRNA(Cys), cytoplasmic + 42 tRNA(His), cytoplasmic + 44 tRNA(Tyr), cytoplasmic + 110 tRNA(Ala), cytoplasmic + 77 tRNA(Asn), cytoplasmic + 40 tRNA(Gln), cytoplasmic + 110 tRNA(Gly), cytoplasmic + 113 tRNA(Lys), cytoplasmic + 60 tRNA(Phe), cytoplasmic + 67 tRNA(Pro), cytoplasmic + 115 tRNA(Ser), cytoplasmic + 112 tRNA(Thr), cytoplasmic + 80 tRNA(Asp), cytoplasmic + KLMA 40161 peptide + 60 s_1583 + 107 s_1591 in the cytoplasm. r_KLMA_40161_peptide_translation, no gene assigned.
- 695 ATP + 1390 H2O + 695 GTP + 28 Val-tRNA(Val) + 23 Ile-tRNA(Ile) + 32 Leu-tRNA(Leu) + 5 Trp-tRNA(Trp) + 9 Met-tRNA(Met) + 2 Cys-tRNA(Cys) + 5 His-tRNA(His) + 25 Tyr-tRNA(Tyr) + 25 Ala-tRNA(Ala) + 14 Asn-tRNA(Asn) + 12 Gln-tRNA(Gln) + 22 Gly-tRNA(Gly) + 29 Lys-tRNA(Lys) + 16 Phe-tRNA(Phe) + 13 Pro-tRNA(Pro) + 21 Ser-tRNA(Ser) + 21 Thr-tRNA(Thr) + 15 Asp-tRNA(Asp) + 11 s_0428 + 19 s_0748 -> 1390 H+ + 695 ADP + 1390 phosphate + 695 GDP + 28 tRNA(Val), cytoplasmic + 23 tRNA(Ile), cytoplasmic + 32 tRNA(Leu), cytoplasmic + 5 tRNA(Trp), cytoplasmic + 9 tRNA(Met), cytoplasmic + 2 tRNA(Cys), cytoplasmic + 5 tRNA(His), cytoplasmic + 25 tRNA(Tyr), cytoplasmic + 25 tRNA(Ala), cytoplasmic + 14 tRNA(Asn), cytoplasmic + 12 tRNA(Gln), cytoplasmic + 22 tRNA(Gly), cytoplasmic + 29 tRNA(Lys), cytoplasmic + 16 tRNA(Phe), cytoplasmic + 13 tRNA(Pro), cytoplasmic + 21 tRNA(Ser), cytoplasmic + 21 tRNA(Thr), cytoplasmic + 15 tRNA(Asp), cytoplasmic + KLMA 40163 peptide + 11 s_1583 + 19 s_1591 in the cytoplasm. r_KLMA_40163_peptide_translation, no gene assigned.
- 3033 ATP + 6066 H2O + 3033 GTP + 104 Val-tRNA(Val) + 130 Ile-tRNA(Ile) + 174 Leu-tRNA(Leu) + 24 Trp-tRNA(Trp) + 36 Met-tRNA(Met) + 16 Cys-tRNA(Cys) + 34 His-tRNA(His) + 55 Tyr-tRNA(Tyr) + 98 Ala-tRNA(Ala) + 58 Asn-tRNA(Asn) + 57 Gln-tRNA(Gln) + 87 Gly-tRNA(Gly) + 87 Lys-tRNA(Lys) + 74 Phe-tRNA(Phe) + 47 Pro-tRNA(Pro) + 132 Ser-tRNA(Ser) + 90 Thr-tRNA(Thr) + 65 Asp-tRNA(Asp) + 68 s_0428 + 80 s_0748 -> 6066 H+ + 3033 ADP + 6066 phosphate + 3033 GDP + 104 tRNA(Val), cytoplasmic + 130 tRNA(Ile), cytoplasmic + 174 tRNA(Leu), cytoplasmic + 24 tRNA(Trp), cytoplasmic + 36 tRNA(Met), cytoplasmic + 16 tRNA(Cys), cytoplasmic + 34 tRNA(His), cytoplasmic + 55 tRNA(Tyr), cytoplasmic + 98 tRNA(Ala), cytoplasmic + 58 tRNA(Asn), cytoplasmic + 57 tRNA(Gln), cytoplasmic + 87 tRNA(Gly), cytoplasmic + 87 tRNA(Lys), cytoplasmic + 74 tRNA(Phe), cytoplasmic + 47 tRNA(Pro), cytoplasmic + 132 tRNA(Ser), cytoplasmic + 90 tRNA(Thr), cytoplasmic + 65 tRNA(Asp), cytoplasmic + KLMA 40176 peptide + 68 s_1583 + 80 s_1591 in the cytoplasm. r_KLMA_40176_peptide_translation, no gene assigned.
- 773 ATP + 1546 H2O + 773 GTP + 22 Val-tRNA(Val) + 26 Ile-tRNA(Ile) + 29 Leu-tRNA(Leu) + 6 Trp-tRNA(Trp) + 9 Met-tRNA(Met) + 2 Cys-tRNA(Cys) + 7 His-tRNA(His) + 17 Tyr-tRNA(Tyr) + 25 Ala-tRNA(Ala) + 10 Asn-tRNA(Asn) + 18 Gln-tRNA(Gln) + 23 Gly-tRNA(Gly) + 32 Lys-tRNA(Lys) + 19 Phe-tRNA(Phe) + 28 Pro-tRNA(Pro) + 26 Ser-tRNA(Ser) + 23 Thr-tRNA(Thr) + 19 Asp-tRNA(Asp) + 18 s_0428 + 27 s_0748 -> 1546 H+ + 773 ADP + 1546 phosphate + 773 GDP + 22 tRNA(Val), cytoplasmic + 26 tRNA(Ile), cytoplasmic + 29 tRNA(Leu), cytoplasmic + 6 tRNA(Trp), cytoplasmic + 9 tRNA(Met), cytoplasmic + 2 tRNA(Cys), cytoplasmic + 7 tRNA(His), cytoplasmic + 17 tRNA(Tyr), cytoplasmic + 25 tRNA(Ala), cytoplasmic + 10 tRNA(Asn), cytoplasmic + 18 tRNA(Gln), cytoplasmic + 23 tRNA(Gly), cytoplasmic + 32 tRNA(Lys), cytoplasmic + 19 tRNA(Phe), cytoplasmic + 28 tRNA(Pro), cytoplasmic + 26 tRNA(Ser), cytoplasmic + 23 tRNA(Thr), cytoplasmic + 19 tRNA(Asp), cytoplasmic + KLMA 40178 peptide + 18 s_1583 + 27 s_1591 in the cytoplasm. r_KLMA_40178_peptide_translation, no gene assigned.
- 1241 ATP + 2482 H2O + 1241 GTP + 31 Val-tRNA(Val) + 39 Ile-tRNA(Ile) + 58 Leu-tRNA(Leu) + 13 Trp-tRNA(Trp) + 15 Met-tRNA(Met) + 7 Cys-tRNA(Cys) + 9 His-tRNA(His) + 41 Tyr-tRNA(Tyr) + 46 Ala-tRNA(Ala) + 20 Asn-tRNA(Asn) + 24 Gln-tRNA(Gln) + 28 Gly-tRNA(Gly) + 55 Lys-tRNA(Lys) + 52 Phe-tRNA(Phe) + 25 Pro-tRNA(Pro) + 36 Ser-tRNA(Ser) + 32 Thr-tRNA(Thr) + 28 Asp-tRNA(Asp) + 27 s_0428 + 34 s_0748 -> 2482 H+ + 1241 ADP + 2482 phosphate + 1241 GDP + 31 tRNA(Val), cytoplasmic + 39 tRNA(Ile), cytoplasmic + 58 tRNA(Leu), cytoplasmic + 13 tRNA(Trp), cytoplasmic + 15 tRNA(Met), cytoplasmic + 7 tRNA(Cys), cytoplasmic + 9 tRNA(His), cytoplasmic + 41 tRNA(Tyr), cytoplasmic + 46 tRNA(Ala), cytoplasmic + 20 tRNA(Asn), cytoplasmic + 24 tRNA(Gln), cytoplasmic + 28 tRNA(Gly), cytoplasmic + 55 tRNA(Lys), cytoplasmic + 52 tRNA(Phe), cytoplasmic + 25 tRNA(Pro), cytoplasmic + 36 tRNA(Ser), cytoplasmic + 32 tRNA(Thr), cytoplasmic + 28 tRNA(Asp), cytoplasmic + KLMA 40179 peptide + 27 s_1583 + 34 s_1591 in the cytoplasm. r_KLMA_40179_peptide_translation, no gene assigned.
- 1611 ATP + 3222 H2O + 1611 GTP + 59 Val-tRNA(Val) + 43 Ile-tRNA(Ile) + 61 Leu-tRNA(Leu) + 10 Trp-tRNA(Trp) + 13 Met-tRNA(Met) + 9 Cys-tRNA(Cys) + 16 His-tRNA(His) + 34 Tyr-tRNA(Tyr) + 44 Ala-tRNA(Ala) + 37 Asn-tRNA(Asn) + 18 Gln-tRNA(Gln) + 46 Gly-tRNA(Gly) + 77 Lys-tRNA(Lys) + 34 Phe-tRNA(Phe) + 47 Pro-tRNA(Pro) + 50 Ser-tRNA(Ser) + 44 Thr-tRNA(Thr) + 47 Asp-tRNA(Asp) + 44 s_0428 + 72 s_0748 -> 3222 H+ + 1611 ADP + 3222 phosphate + 1611 GDP + 59 tRNA(Val), cytoplasmic + 43 tRNA(Ile), cytoplasmic + 61 tRNA(Leu), cytoplasmic + 10 tRNA(Trp), cytoplasmic + 13 tRNA(Met), cytoplasmic + 9 tRNA(Cys), cytoplasmic + 16 tRNA(His), cytoplasmic + 34 tRNA(Tyr), cytoplasmic + 44 tRNA(Ala), cytoplasmic + 37 tRNA(Asn), cytoplasmic + 18 tRNA(Gln), cytoplasmic + 46 tRNA(Gly), cytoplasmic + 77 tRNA(Lys), cytoplasmic + 34 tRNA(Phe), cytoplasmic + 47 tRNA(Pro), cytoplasmic + 50 tRNA(Ser), cytoplasmic + 44 tRNA(Thr), cytoplasmic + 47 tRNA(Asp), cytoplasmic + KLMA 40191 peptide + 44 s_1583 + 72 s_1591 in the cytoplasm. r_KLMA_40191_peptide_translation, no gene assigned.
- 1181 ATP + 2362 H2O + 1181 GTP + 45 Val-tRNA(Val) + 33 Ile-tRNA(Ile) + 59 Leu-tRNA(Leu) + 3 Trp-tRNA(Trp) + 11 Met-tRNA(Met) + 10 Cys-tRNA(Cys) + 12 His-tRNA(His) + 21 Tyr-tRNA(Tyr) + 38 Ala-tRNA(Ala) + 31 Asn-tRNA(Asn) + 12 Gln-tRNA(Gln) + 40 Gly-tRNA(Gly) + 40 Lys-tRNA(Lys) + 17 Phe-tRNA(Phe) + 34 Pro-tRNA(Pro) + 53 Ser-tRNA(Ser) + 31 Thr-tRNA(Thr) + 49 Asp-tRNA(Asp) + 23 s_0428 + 28 s_0748 -> 2362 H+ + 1181 ADP + 2362 phosphate + 1181 GDP + 45 tRNA(Val), cytoplasmic + 33 tRNA(Ile), cytoplasmic + 59 tRNA(Leu), cytoplasmic + 3 tRNA(Trp), cytoplasmic + 11 tRNA(Met), cytoplasmic + 10 tRNA(Cys), cytoplasmic + 12 tRNA(His), cytoplasmic + 21 tRNA(Tyr), cytoplasmic + 38 tRNA(Ala), cytoplasmic + 31 tRNA(Asn), cytoplasmic + 12 tRNA(Gln), cytoplasmic + 40 tRNA(Gly), cytoplasmic + 40 tRNA(Lys), cytoplasmic + 17 tRNA(Phe), cytoplasmic + 34 tRNA(Pro), cytoplasmic + 53 tRNA(Ser), cytoplasmic + 31 tRNA(Thr), cytoplasmic + 49 tRNA(Asp), cytoplasmic + KLMA 40194 peptide + 23 s_1583 + 28 s_1591 in the cytoplasm. r_KLMA_40194_peptide_translation, no gene assigned.
- 947 ATP + 1894 H2O + 947 GTP + 29 Val-tRNA(Val) + 25 Ile-tRNA(Ile) + 41 Leu-tRNA(Leu) + 8 Trp-tRNA(Trp) + 6 Met-tRNA(Met) + 7 Cys-tRNA(Cys) + 8 His-tRNA(His) + 21 Tyr-tRNA(Tyr) + 43 Ala-tRNA(Ala) + 21 Asn-tRNA(Asn) + 18 Gln-tRNA(Gln) + 32 Gly-tRNA(Gly) + 38 Lys-tRNA(Lys) + 23 Phe-tRNA(Phe) + 27 Pro-tRNA(Pro) + 33 Ser-tRNA(Ser) + 16 Thr-tRNA(Thr) + 29 Asp-tRNA(Asp) + 18 s_0428 + 30 s_0748 -> 1894 H+ + 947 ADP + 1894 phosphate + 947 GDP + 29 tRNA(Val), cytoplasmic + 25 tRNA(Ile), cytoplasmic + 41 tRNA(Leu), cytoplasmic + 8 tRNA(Trp), cytoplasmic + 6 tRNA(Met), cytoplasmic + 7 tRNA(Cys), cytoplasmic + 8 tRNA(His), cytoplasmic + 21 tRNA(Tyr), cytoplasmic + 43 tRNA(Ala), cytoplasmic + 21 tRNA(Asn), cytoplasmic + 18 tRNA(Gln), cytoplasmic + 32 tRNA(Gly), cytoplasmic + 38 tRNA(Lys), cytoplasmic + 23 tRNA(Phe), cytoplasmic + 27 tRNA(Pro), cytoplasmic + 33 tRNA(Ser), cytoplasmic + 16 tRNA(Thr), cytoplasmic + 29 tRNA(Asp), cytoplasmic + KLMA 40198 peptide + 18 s_1583 + 30 s_1591 in the cytoplasm. r_KLMA_40198_peptide_translation, no gene assigned.
- 2037 ATP + 4074 H2O + 2037 GTP + 57 Val-tRNA(Val) + 67 Ile-tRNA(Ile) + 85 Leu-tRNA(Leu) + 11 Trp-tRNA(Trp) + 29 Met-tRNA(Met) + 18 Cys-tRNA(Cys) + 24 His-tRNA(His) + 59 Tyr-tRNA(Tyr) + 61 Ala-tRNA(Ala) + 52 Asn-tRNA(Asn) + 45 Gln-tRNA(Gln) + 55 Gly-tRNA(Gly) + 53 Lys-tRNA(Lys) + 61 Phe-tRNA(Phe) + 41 Pro-tRNA(Pro) + 86 Ser-tRNA(Ser) + 58 Thr-tRNA(Thr) + 58 Asp-tRNA(Asp) + 41 s_0428 + 57 s_0748 -> 4074 H+ + 2037 ADP + 4074 phosphate + 2037 GDP + 57 tRNA(Val), cytoplasmic + 67 tRNA(Ile), cytoplasmic + 85 tRNA(Leu), cytoplasmic + 11 tRNA(Trp), cytoplasmic + 29 tRNA(Met), cytoplasmic + 18 tRNA(Cys), cytoplasmic + 24 tRNA(His), cytoplasmic + 59 tRNA(Tyr), cytoplasmic + 61 tRNA(Ala), cytoplasmic + 52 tRNA(Asn), cytoplasmic + 45 tRNA(Gln), cytoplasmic + 55 tRNA(Gly), cytoplasmic + 53 tRNA(Lys), cytoplasmic + 61 tRNA(Phe), cytoplasmic + 41 tRNA(Pro), cytoplasmic + 86 tRNA(Ser), cytoplasmic + 58 tRNA(Thr), cytoplasmic + 58 tRNA(Asp), cytoplasmic + KLMA 40217 peptide + 41 s_1583 + 57 s_1591 in the cytoplasm. r_KLMA_40217_peptide_translation, no gene assigned.
- 661 ATP + 1322 H2O + 661 GTP + 38 Val-tRNA(Val) + 23 Ile-tRNA(Ile) + 19 Leu-tRNA(Leu) + 3 Trp-tRNA(Trp) + 6 Met-tRNA(Met) + 2 Cys-tRNA(Cys) + 7 His-tRNA(His) + 10 Tyr-tRNA(Tyr) + 33 Ala-tRNA(Ala) + 12 Asn-tRNA(Asn) + 5 Gln-tRNA(Gln) + 28 Gly-tRNA(Gly) + 30 Lys-tRNA(Lys) + 11 Phe-tRNA(Phe) + 11 Pro-tRNA(Pro) + 22 Ser-tRNA(Ser) + 23 Thr-tRNA(Thr) + 24 Asp-tRNA(Asp) + 8 s_0428 + 15 s_0748 -> 1322 H+ + 661 ADP + 1322 phosphate + 661 GDP + 38 tRNA(Val), cytoplasmic + 23 tRNA(Ile), cytoplasmic + 19 tRNA(Leu), cytoplasmic + 3 tRNA(Trp), cytoplasmic + 6 tRNA(Met), cytoplasmic + 2 tRNA(Cys), cytoplasmic + 7 tRNA(His), cytoplasmic + 10 tRNA(Tyr), cytoplasmic + 33 tRNA(Ala), cytoplasmic + 12 tRNA(Asn), cytoplasmic + 5 tRNA(Gln), cytoplasmic + 28 tRNA(Gly), cytoplasmic + 30 tRNA(Lys), cytoplasmic + 11 tRNA(Phe), cytoplasmic + 11 tRNA(Pro), cytoplasmic + 22 tRNA(Ser), cytoplasmic + 23 tRNA(Thr), cytoplasmic + 24 tRNA(Asp), cytoplasmic + KLMA 40218 peptide + 8 s_1583 + 15 s_1591 in the cytoplasm. r_KLMA_40218_peptide_translation, no gene assigned.
- 699 ATP + 1398 H2O + 699 GTP + 35 Val-tRNA(Val) + 21 Ile-tRNA(Ile) + 26 Leu-tRNA(Leu) + 5 Trp-tRNA(Trp) + 7 Met-tRNA(Met) + 9 Cys-tRNA(Cys) + 8 His-tRNA(His) + 12 Tyr-tRNA(Tyr) + 31 Ala-tRNA(Ala) + 13 Asn-tRNA(Asn) + 9 Gln-tRNA(Gln) + 42 Gly-tRNA(Gly) + 28 Lys-tRNA(Lys) + 9 Phe-tRNA(Phe) + 12 Pro-tRNA(Pro) + 22 Ser-tRNA(Ser) + 15 Thr-tRNA(Thr) + 20 Asp-tRNA(Asp) + 6 s_0428 + 19 s_0748 -> 1398 H+ + 699 ADP + 1398 phosphate + 699 GDP + 35 tRNA(Val), cytoplasmic + 21 tRNA(Ile), cytoplasmic + 26 tRNA(Leu), cytoplasmic + 5 tRNA(Trp), cytoplasmic + 7 tRNA(Met), cytoplasmic + 9 tRNA(Cys), cytoplasmic + 8 tRNA(His), cytoplasmic + 12 tRNA(Tyr), cytoplasmic + 31 tRNA(Ala), cytoplasmic + 13 tRNA(Asn), cytoplasmic + 9 tRNA(Gln), cytoplasmic + 42 tRNA(Gly), cytoplasmic + 28 tRNA(Lys), cytoplasmic + 9 tRNA(Phe), cytoplasmic + 12 tRNA(Pro), cytoplasmic + 22 tRNA(Ser), cytoplasmic + 15 tRNA(Thr), cytoplasmic + 20 tRNA(Asp), cytoplasmic + KLMA 40220 peptide + 6 s_1583 + 19 s_1591 in the cytoplasm. r_KLMA_40220_peptide_translation, no gene assigned.
- 501 ATP + 1002 H2O + 501 GTP + 21 Val-tRNA(Val) + 15 Ile-tRNA(Ile) + 30 Leu-tRNA(Leu) + 6 Trp-tRNA(Trp) + 9 Met-tRNA(Met) + 4 Cys-tRNA(Cys) + 4 His-tRNA(His) + 7 Tyr-tRNA(Tyr) + 10 Ala-tRNA(Ala) + 6 Asn-tRNA(Asn) + 3 Gln-tRNA(Gln) + 16 Gly-tRNA(Gly) + 23 Lys-tRNA(Lys) + 7 Phe-tRNA(Phe) + 16 Pro-tRNA(Pro) + 13 Ser-tRNA(Ser) + 14 Thr-tRNA(Thr) + 20 Asp-tRNA(Asp) + 8 s_0428 + 18 s_0748 -> 1002 H+ + 501 ADP + 1002 phosphate + 501 GDP + 21 tRNA(Val), cytoplasmic + 15 tRNA(Ile), cytoplasmic + 30 tRNA(Leu), cytoplasmic + 6 tRNA(Trp), cytoplasmic + 9 tRNA(Met), cytoplasmic + 4 tRNA(Cys), cytoplasmic + 4 tRNA(His), cytoplasmic + 7 tRNA(Tyr), cytoplasmic + 10 tRNA(Ala), cytoplasmic + 6 tRNA(Asn), cytoplasmic + 3 tRNA(Gln), cytoplasmic + 16 tRNA(Gly), cytoplasmic + 23 tRNA(Lys), cytoplasmic + 7 tRNA(Phe), cytoplasmic + 16 tRNA(Pro), cytoplasmic + 13 tRNA(Ser), cytoplasmic + 14 tRNA(Thr), cytoplasmic + 20 tRNA(Asp), cytoplasmic + KLMA 40225 peptide + 8 s_1583 + 18 s_1591 in the cytoplasm. r_KLMA_40225_peptide_translation, no gene assigned.
- 3297 ATP + 6594 H2O + 3297 GTP + 95 Val-tRNA(Val) + 96 Ile-tRNA(Ile) + 132 Leu-tRNA(Leu) + 27 Trp-tRNA(Trp) + 46 Met-tRNA(Met) + 13 Cys-tRNA(Cys) + 55 His-tRNA(His) + 58 Tyr-tRNA(Tyr) + 80 Ala-tRNA(Ala) + 114 Asn-tRNA(Asn) + 73 Gln-tRNA(Gln) + 78 Gly-tRNA(Gly) + 113 Lys-tRNA(Lys) + 62 Phe-tRNA(Phe) + 68 Pro-tRNA(Pro) + 146 Ser-tRNA(Ser) + 78 Thr-tRNA(Thr) + 107 Asp-tRNA(Asp) + 93 s_0428 + 114 s_0748 -> 6594 H+ + 3297 ADP + 6594 phosphate + 3297 GDP + 95 tRNA(Val), cytoplasmic + 96 tRNA(Ile), cytoplasmic + 132 tRNA(Leu), cytoplasmic + 27 tRNA(Trp), cytoplasmic + 46 tRNA(Met), cytoplasmic + 13 tRNA(Cys), cytoplasmic + 55 tRNA(His), cytoplasmic + 58 tRNA(Tyr), cytoplasmic + 80 tRNA(Ala), cytoplasmic + 114 tRNA(Asn), cytoplasmic + 73 tRNA(Gln), cytoplasmic + 78 tRNA(Gly), cytoplasmic + 113 tRNA(Lys), cytoplasmic + 62 tRNA(Phe), cytoplasmic + 68 tRNA(Pro), cytoplasmic + 146 tRNA(Ser), cytoplasmic + 78 tRNA(Thr), cytoplasmic + 107 tRNA(Asp), cytoplasmic + KLMA 40231 peptide + 93 s_1583 + 114 s_1591 in the cytoplasm. r_KLMA_40231_peptide_translation, no gene assigned.
- 1021 ATP + 2042 H2O + 1021 GTP + 22 Val-tRNA(Val) + 23 Ile-tRNA(Ile) + 46 Leu-tRNA(Leu) + 8 Trp-tRNA(Trp) + 15 Met-tRNA(Met) + 8 Cys-tRNA(Cys) + 13 His-tRNA(His) + 19 Tyr-tRNA(Tyr) + 24 Ala-tRNA(Ala) + 19 Asn-tRNA(Asn) + 15 Gln-tRNA(Gln) + 35 Gly-tRNA(Gly) + 37 Lys-tRNA(Lys) + 21 Phe-tRNA(Phe) + 31 Pro-tRNA(Pro) + 58 Ser-tRNA(Ser) + 26 Thr-tRNA(Thr) + 34 Asp-tRNA(Asp) + 27 s_0428 + 29 s_0748 -> 2042 H+ + 1021 ADP + 2042 phosphate + 1021 GDP + 22 tRNA(Val), cytoplasmic + 23 tRNA(Ile), cytoplasmic + 46 tRNA(Leu), cytoplasmic + 8 tRNA(Trp), cytoplasmic + 15 tRNA(Met), cytoplasmic + 8 tRNA(Cys), cytoplasmic + 13 tRNA(His), cytoplasmic + 19 tRNA(Tyr), cytoplasmic + 24 tRNA(Ala), cytoplasmic + 19 tRNA(Asn), cytoplasmic + 15 tRNA(Gln), cytoplasmic + 35 tRNA(Gly), cytoplasmic + 37 tRNA(Lys), cytoplasmic + 21 tRNA(Phe), cytoplasmic + 31 tRNA(Pro), cytoplasmic + 58 tRNA(Ser), cytoplasmic + 26 tRNA(Thr), cytoplasmic + 34 tRNA(Asp), cytoplasmic + KLMA 40238 peptide + 27 s_1583 + 29 s_1591 in the cytoplasm. r_KLMA_40238_peptide_translation, no gene assigned.
- 2997 ATP + 5994 H2O + 2997 GTP + 95 Val-tRNA(Val) + 83 Ile-tRNA(Ile) + 130 Leu-tRNA(Leu) + 19 Trp-tRNA(Trp) + 40 Met-tRNA(Met) + 30 Cys-tRNA(Cys) + 30 His-tRNA(His) + 73 Tyr-tRNA(Tyr) + 94 Ala-tRNA(Ala) + 58 Asn-tRNA(Asn) + 54 Gln-tRNA(Gln) + 107 Gly-tRNA(Gly) + 82 Lys-tRNA(Lys) + 95 Phe-tRNA(Phe) + 65 Pro-tRNA(Pro) + 128 Ser-tRNA(Ser) + 88 Thr-tRNA(Thr) + 66 Asp-tRNA(Asp) + 69 s_0428 + 92 s_0748 -> 5994 H+ + 2997 ADP + 5994 phosphate + 2997 GDP + 95 tRNA(Val), cytoplasmic + 83 tRNA(Ile), cytoplasmic + 130 tRNA(Leu), cytoplasmic + 19 tRNA(Trp), cytoplasmic + 40 tRNA(Met), cytoplasmic + 30 tRNA(Cys), cytoplasmic + 30 tRNA(His), cytoplasmic + 73 tRNA(Tyr), cytoplasmic + 94 tRNA(Ala), cytoplasmic + 58 tRNA(Asn), cytoplasmic + 54 tRNA(Gln), cytoplasmic + 107 tRNA(Gly), cytoplasmic + 82 tRNA(Lys), cytoplasmic + 95 tRNA(Phe), cytoplasmic + 65 tRNA(Pro), cytoplasmic + 128 tRNA(Ser), cytoplasmic + 88 tRNA(Thr), cytoplasmic + 66 tRNA(Asp), cytoplasmic + KLMA 40244 peptide + 69 s_1583 + 92 s_1591 in the cytoplasm. r_KLMA_40244_peptide_translation, no gene assigned.
- 3033 ATP + 6066 H2O + 3033 GTP + 97 Val-tRNA(Val) + 84 Ile-tRNA(Ile) + 128 Leu-tRNA(Leu) + 22 Trp-tRNA(Trp) + 40 Met-tRNA(Met) + 28 Cys-tRNA(Cys) + 29 His-tRNA(His) + 73 Tyr-tRNA(Tyr) + 108 Ala-tRNA(Ala) + 65 Asn-tRNA(Asn) + 53 Gln-tRNA(Gln) + 101 Gly-tRNA(Gly) + 94 Lys-tRNA(Lys) + 99 Phe-tRNA(Phe) + 60 Pro-tRNA(Pro) + 132 Ser-tRNA(Ser) + 84 Thr-tRNA(Thr) + 65 Asp-tRNA(Asp) + 67 s_0428 + 87 s_0748 -> 6066 H+ + 3033 ADP + 6066 phosphate + 3033 GDP + 97 tRNA(Val), cytoplasmic + 84 tRNA(Ile), cytoplasmic + 128 tRNA(Leu), cytoplasmic + 22 tRNA(Trp), cytoplasmic + 40 tRNA(Met), cytoplasmic + 28 tRNA(Cys), cytoplasmic + 29 tRNA(His), cytoplasmic + 73 tRNA(Tyr), cytoplasmic + 108 tRNA(Ala), cytoplasmic + 65 tRNA(Asn), cytoplasmic + 53 tRNA(Gln), cytoplasmic + 101 tRNA(Gly), cytoplasmic + 94 tRNA(Lys), cytoplasmic + 99 tRNA(Phe), cytoplasmic + 60 tRNA(Pro), cytoplasmic + 132 tRNA(Ser), cytoplasmic + 84 tRNA(Thr), cytoplasmic + 65 tRNA(Asp), cytoplasmic + KLMA 40245 peptide + 67 s_1583 + 87 s_1591 in the cytoplasm. r_KLMA_40245_peptide_translation, no gene assigned.
- 1519 ATP + 3038 H2O + 1519 GTP + 42 Val-tRNA(Val) + 56 Ile-tRNA(Ile) + 91 Leu-tRNA(Leu) + 21 Trp-tRNA(Trp) + 16 Met-tRNA(Met) + 14 Cys-tRNA(Cys) + 29 His-tRNA(His) + 42 Tyr-tRNA(Tyr) + 28 Ala-tRNA(Ala) + 45 Asn-tRNA(Asn) + 18 Gln-tRNA(Gln) + 48 Gly-tRNA(Gly) + 49 Lys-tRNA(Lys) + 48 Phe-tRNA(Phe) + 34 Pro-tRNA(Pro) + 49 Ser-tRNA(Ser) + 41 Thr-tRNA(Thr) + 31 Asp-tRNA(Asp) + 24 s_0428 + 33 s_0748 -> 3038 H+ + 1519 ADP + 3038 phosphate + 1519 GDP + 42 tRNA(Val), cytoplasmic + 56 tRNA(Ile), cytoplasmic + 91 tRNA(Leu), cytoplasmic + 21 tRNA(Trp), cytoplasmic + 16 tRNA(Met), cytoplasmic + 14 tRNA(Cys), cytoplasmic + 29 tRNA(His), cytoplasmic + 42 tRNA(Tyr), cytoplasmic + 28 tRNA(Ala), cytoplasmic + 45 tRNA(Asn), cytoplasmic + 18 tRNA(Gln), cytoplasmic + 48 tRNA(Gly), cytoplasmic + 49 tRNA(Lys), cytoplasmic + 48 tRNA(Phe), cytoplasmic + 34 tRNA(Pro), cytoplasmic + 49 tRNA(Ser), cytoplasmic + 41 tRNA(Thr), cytoplasmic + 31 tRNA(Asp), cytoplasmic + KLMA 40257 peptide + 24 s_1583 + 33 s_1591 in the cytoplasm. r_KLMA_40257_peptide_translation, no gene assigned.
- 1169 ATP + 2338 H2O + 1169 GTP + 35 Val-tRNA(Val) + 39 Ile-tRNA(Ile) + 40 Leu-tRNA(Leu) + 3 Trp-tRNA(Trp) + 25 Met-tRNA(Met) + 10 Cys-tRNA(Cys) + 10 His-tRNA(His) + 20 Tyr-tRNA(Tyr) + 47 Ala-tRNA(Ala) + 23 Asn-tRNA(Asn) + 15 Gln-tRNA(Gln) + 66 Gly-tRNA(Gly) + 40 Lys-tRNA(Lys) + 18 Phe-tRNA(Phe) + 30 Pro-tRNA(Pro) + 48 Ser-tRNA(Ser) + 34 Thr-tRNA(Thr) + 30 Asp-tRNA(Asp) + 20 s_0428 + 31 s_0748 -> 2338 H+ + 1169 ADP + 2338 phosphate + 1169 GDP + 35 tRNA(Val), cytoplasmic + 39 tRNA(Ile), cytoplasmic + 40 tRNA(Leu), cytoplasmic + 3 tRNA(Trp), cytoplasmic + 25 tRNA(Met), cytoplasmic + 10 tRNA(Cys), cytoplasmic + 10 tRNA(His), cytoplasmic + 20 tRNA(Tyr), cytoplasmic + 47 tRNA(Ala), cytoplasmic + 23 tRNA(Asn), cytoplasmic + 15 tRNA(Gln), cytoplasmic + 66 tRNA(Gly), cytoplasmic + 40 tRNA(Lys), cytoplasmic + 18 tRNA(Phe), cytoplasmic + 30 tRNA(Pro), cytoplasmic + 48 tRNA(Ser), cytoplasmic + 34 tRNA(Thr), cytoplasmic + 30 tRNA(Asp), cytoplasmic + KLMA 40259 peptide + 20 s_1583 + 31 s_1591 in the cytoplasm. r_KLMA_40259_peptide_translation, no gene assigned.